A KEGG organism pathway
Organism: Priestia sp. MF3 (Prokaryotes > Bacteria > Bacilli > Priestia)
The steps and any description are KEGG's general ones. This genome's genes are matched to them by orthology.
Only part of this genome's gene assignments is listed here. (part 2 of 3)

## Reaction sequence 22 (genes listed for only part of it)
(3) New starting compound: S-Adenosyl-L-methionine <=> S-Adenosylmethioninamine. S-Adenosyl-L-methionine + H+ <=> S-Adenosylmethioninamine + CO2 (R00178, EC 4.1.1.50). Catalysed by S-adenosylmethionine decarboxylase: speD (ACN5XJ_23665).
(4) S-Adenosylmethioninamine + Putrescine <=> Spermidine. Reaction R01920.

## Further reactions
- Acetyl-[acyl-carrier protein] + Malonyl-[acyl-carrier protein] <=> Acetoacetyl-[acp]. Acetyl-[acyl-carrier protein] + Malonyl-[acyl-carrier protein] <=> Acetoacetyl-[acp] + CO2 + Acyl-carrier protein (R04355, EC 2.3.1.179). Catalysed by 3-oxoacyl-[acyl-carrier-protein] synthase II: fabF.
- But-2-enoyl-[acyl-carrier protein] <=> Butyryl-[acp]. Butyryl-[acp] + NAD+ <=> But-2-enoyl-[acyl-carrier protein] + NADH + H+ (R04429, EC 1.3.1.9). Catalysed by enoyl-[acyl-carrier protein] reductase I: fabI.
- But-2-enoyl-[acyl-carrier protein] <=> Butyryl-[acp]. Butyryl-[acp] + NADP+ <=> But-2-enoyl-[acyl-carrier protein] + NADPH + H+ (R04430, EC 1.3.1.10, 1.3.1.104). Catalysed by enoyl-[acyl-carrier protein] reductase I: fabI; enoyl-[acyl-carrier protein] reductase III: fabL (ACN5XJ_02085).
- Butyryl-[acp] + Malonyl-[acyl-carrier protein] <=> 3-Oxohexanoyl-[acp]. Butyryl-[acp] + Malonyl-[acyl-carrier protein] <=> 3-Oxohexanoyl-[acp] + CO2 + Acyl-carrier protein (R04952, EC 2.3.1.179). Catalysed by 3-oxoacyl-[acyl-carrier-protein] synthase II: fabF.
- trans-Hex-2-enoyl-[acp] <=> Hexanoyl-[acp]. Hexanoyl-[acp] + NAD+ <=> trans-Hex-2-enoyl-[acp] + NADH + H+ (R04955, EC 1.3.1.9). Catalysed by enoyl-[acyl-carrier protein] reductase I: fabI.
- trans-Hex-2-enoyl-[acp] <=> Hexanoyl-[acp]. Hexanoyl-[acp] + NADP+ <=> trans-Hex-2-enoyl-[acp] + NADPH + H+ (R04956, EC 1.3.1.10, 1.3.1.104). Catalysed by enoyl-[acyl-carrier protein] reductase I: fabI; enoyl-[acyl-carrier protein] reductase III: fabL.
- Hexanoyl-[acp] + Malonyl-[acyl-carrier protein] <=> 3-Oxooctanoyl-[acp]. Hexanoyl-[acp] + Malonyl-[acyl-carrier protein] <=> 3-Oxooctanoyl-[acp] + CO2 + Acyl-carrier protein (R04957, EC 2.3.1.179). Catalysed by 3-oxoacyl-[acyl-carrier-protein] synthase II: fabF.
- trans-Oct-2-enoyl-[acp] <=> Octanoyl-[acp]. Octanoyl-[acp] + NAD+ <=> trans-Oct-2-enoyl-[acp] + NADH + H+ (R04958, EC 1.3.1.9). Catalysed by enoyl-[acyl-carrier protein] reductase I: fabI.
- trans-Oct-2-enoyl-[acp] <=> Octanoyl-[acp]. Octanoyl-[acp] + NADP+ <=> trans-Oct-2-enoyl-[acp] + NADPH + H+ (R04959, EC 1.3.1.10, 1.3.1.104). Catalysed by enoyl-[acyl-carrier protein] reductase I: fabI; enoyl-[acyl-carrier protein] reductase III: fabL.
- Octanoyl-[acp] + Malonyl-[acyl-carrier protein] <=> 3-Oxodecanoyl-[acp]. Octanoyl-[acp] + Malonyl-[acyl-carrier protein] <=> 3-Oxodecanoyl-[acp] + CO2 + Acyl-carrier protein (R04960, EC 2.3.1.179). Catalysed by 3-oxoacyl-[acyl-carrier-protein] synthase II: fabF.
- trans-Dec-2-enoyl-[acp] <=> Decanoyl-[acp]. Decanoyl-[acp] + NAD+ <=> trans-Dec-2-enoyl-[acp] + NADH + H+ (R04961, EC 1.3.1.9). Catalysed by enoyl-[acyl-carrier protein] reductase I: fabI.
- trans-Dec-2-enoyl-[acp] <=> Decanoyl-[acp]. Decanoyl-[acp] + NADP+ <=> trans-Dec-2-enoyl-[acp] + NADPH + H+ (R04962, EC 1.3.1.10, 1.3.1.104). Catalysed by enoyl-[acyl-carrier protein] reductase I: fabI; enoyl-[acyl-carrier protein] reductase III: fabL.
- Decanoyl-[acp] + Malonyl-[acyl-carrier protein] <=> 3-Oxododecanoyl-[acp]. Decanoyl-[acp] + Malonyl-[acyl-carrier protein] <=> 3-Oxododecanoyl-[acp] + CO2 + Acyl-carrier protein (R04963, EC 2.3.1.179). Catalysed by 3-oxoacyl-[acyl-carrier-protein] synthase II: fabF.
- trans-Dodec-2-enoyl-[acp] <=> Dodecanoyl-[acyl-carrier protein]. Dodecanoyl-[acyl-carrier protein] + NAD+ <=> trans-Dodec-2-enoyl-[acp] + NADH + H+ (R04724, EC 1.3.1.9). Catalysed by enoyl-[acyl-carrier protein] reductase I: fabI.
- trans-Dodec-2-enoyl-[acp] <=> Dodecanoyl-[acyl-carrier protein]. Dodecanoyl-[acyl-carrier protein] + NADP+ <=> trans-Dodec-2-enoyl-[acp] + NADPH + H+ (R04725, EC 1.3.1.10, 1.3.1.104). Catalysed by enoyl-[acyl-carrier protein] reductase I: fabI; enoyl-[acyl-carrier protein] reductase III: fabL.
- Dodecanoyl-[acyl-carrier protein] + Malonyl-[acyl-carrier protein] <=> 3-Oxotetradecanoyl-[acp]. Dodecanoyl-[acyl-carrier protein] + Malonyl-[acyl-carrier protein] <=> 3-Oxotetradecanoyl-[acp] + CO2 + Acyl-carrier protein (R04726, EC 2.3.1.179). Catalysed by 3-oxoacyl-[acyl-carrier-protein] synthase II: fabF.
- trans-Tetradec-2-enoyl-[acp] <=> Tetradecanoyl-[acp]. Tetradecanoyl-[acp] + NAD+ <=> trans-Tetradec-2-enoyl-[acp] + NADH + H+ (R04966, EC 1.3.1.9). Catalysed by enoyl-[acyl-carrier protein] reductase I: fabI.
- trans-Tetradec-2-enoyl-[acp] <=> Tetradecanoyl-[acp]. Tetradecanoyl-[acp] + NADP+ <=> trans-Tetradec-2-enoyl-[acp] + NADPH + H+ (R04967, EC 1.3.1.10, 1.3.1.104). Catalysed by enoyl-[acyl-carrier protein] reductase I: fabI; enoyl-[acyl-carrier protein] reductase III: fabL.
- Tetradecanoyl-[acp] + Malonyl-[acyl-carrier protein] <=> 3-Oxohexadecanoyl-[acp]. Tetradecanoyl-[acp] + Malonyl-[acyl-carrier protein] <=> 3-Oxohexadecanoyl-[acp] + CO2 + Acyl-carrier protein (R04968, EC 2.3.1.179). Catalysed by 3-oxoacyl-[acyl-carrier-protein] synthase II: fabF.
- trans-Hexadec-2-enoyl-[acp] <=> Hexadecanoyl-[acp]. Hexadecanoyl-[acp] + NAD+ <=> trans-Hexadec-2-enoyl-[acp] + NADH + H+ (R04969, EC 1.3.1.9). Catalysed by enoyl-[acyl-carrier protein] reductase I: fabI.
- trans-Hexadec-2-enoyl-[acp] <=> Hexadecanoyl-[acp]. Hexadecanoyl-[acp] + NADP+ <=> trans-Hexadec-2-enoyl-[acp] + NADPH + H+ (R04970, EC 1.3.1.10, 1.3.1.104). Catalysed by enoyl-[acyl-carrier protein] reductase I: fabI; enoyl-[acyl-carrier protein] reductase III: fabL.
- Acetyl-CoA <=> Malonyl-CoA. ATP + Acetyl-CoA + HCO3- <=> ADP + Orthophosphate + Malonyl-CoA (R00742, EC 6.4.1.2). Catalysed by acetyl-CoA carboxylase carboxyl transferase subunit beta: accD (ACN5XJ_23750).
- Phosphoenolpyruvate <=> Oxaloacetate. Orthophosphate + Oxaloacetate <=> H2O + Phosphoenolpyruvate + CO2 (R00345, EC 4.1.1.31). Catalysed by phosphoenolpyruvate carboxylase: ppc (ACN5XJ_04160).
- Pyruvate <=> Oxaloacetate. ATP + Pyruvate + HCO3- <=> ADP + Orthophosphate + Oxaloacetate (R00344, EC 6.4.1.1). Catalysed by pyruvate carboxylase: pyc (ACN5XJ_06970).
- 2-Oxoglutarate <=> L-Glutamate. L-Glutamate + NADP+ + H2O <=> 2-Oxoglutarate + Ammonia + NADPH + H+ (R00248, EC 1.4.1.13). Catalysed by glutamate synthase (NADPH) large chain: gltB (ACN5XJ_10370).
- D-Ribose 5-phosphate <=> D-Ribulose 5-phosphate (R01056, EC 5.3.1.6). Catalysed by ribose 5-phosphate isomerase A: rpiA (ACN5XJ_05190).
- 7,8-Dihydroneopterin <=> 6-(Hydroxymethyl)-7,8-dihydropterin. 7,8-Dihydroneopterin <=> Glycolaldehyde + 6-(Hydroxymethyl)-7,8-dihydropterin (R03504, EC 4.1.2.25). Catalysed by 7,8-dihydroneopterin aldolase/epimerase/oxygenase: folB (ACN5XJ_00485).
- 6-(Hydroxymethyl)-7,8-dihydropterin <=> 6-Hydroxymethyl-7,8-dihydropterin diphosphate. ATP + 6-(Hydroxymethyl)-7,8-dihydropterin <=> AMP + 6-Hydroxymethyl-7,8-dihydropterin diphosphate (R03503, EC 2.7.6.3). Catalysed by 2-amino-4-hydroxy-6-hydroxymethyldihydropteridine diphosphokinase: folK (ACN5XJ_00490).
- 6-(Hydroxymethyl)-7,8-dihydropterin <=> Dihydropteroate. 6-(Hydroxymethyl)-7,8-dihydropterin + 4-Aminobenzoate <=> Dihydropteroate + H2O (R03066, EC 2.5.1.15). Catalysed by dihydropteroate synthase: folP (ACN5XJ_04215).
- 6-Hydroxymethyl-7,8-dihydropterin diphosphate <=> Dihydropteroate. 6-Hydroxymethyl-7,8-dihydropterin diphosphate + 4-Aminobenzoate <=> Diphosphate + Dihydropteroate (R03067, EC 2.5.1.15). Catalysed by dihydropteroate synthase: folP.
- L-Methionine <=> S-Adenosyl-L-methionine. Orthophosphate + Diphosphate + S-Adenosyl-L-methionine <=> ATP + L-Methionine + H2O (R00177, EC 2.5.1.6). Catalysed by S-adenosylmethionine synthetase: metK (ACN5XJ_24175).
- 5-Methylthio-D-ribose <=> S-Methyl-5-thio-D-ribose 1-phosphate. ATP + 5-Methylthio-D-ribose <=> ADP + S-Methyl-5-thio-D-ribose 1-phosphate (R04143, EC 2.7.1.100). Catalysed by 5-methylthioribose kinase: mtnK (ACN5XJ_06355).
- S-Methyl-5-thio-D-ribose 1-phosphate <=> S-Methyl-5-thio-D-ribulose 1-phosphate (R04420, EC 5.3.1.23). Catalysed by methylthioribose-1-phosphate isomerase: mtnA (ACN5XJ_06350).
- 2,3-Diketo-5-methylthiopentyl-1-phosphate <=> 2-Hydroxy-3-keto-5-methylthiopentenyl-1-phosphate (R07393, EC 5.3.2.5). Catalysed by 2,3-diketo-5-methylthiopentyl-1-phosphate enolase: mtnW (ACN5XJ_06370).
- Cobalt-sirohydrochlorin <=> Cobalt-factor III. Cobalt-sirohydrochlorin + S-Adenosyl-L-methionine <=> Cobalt-factor III + S-Adenosyl-L-homocysteine (R05808, EC 2.1.1.151). Catalysed by precorrin-2/cobalt-factor-2 C20-methyltransferase: cobI (ACN5XJ_13080).
- Cobalt-precorrin 4 <=> Cobalt-precorrin 5A. Cobalt-precorrin 4 + S-Adenosyl-L-methionine <=> Cobalt-precorrin 5A + S-Adenosyl-L-homocysteine (R05810, EC 2.1.1.271). Catalysed by precorrin-4/cobalt-precorrin-4 C11-methyltransferase: cobM (ACN5XJ_13075).
- Cobalt-precorrin 6 <=> Cobalt-dihydro-precorrin 6. Cobalt-precorrin 6 + NADH + H+ <=> Cobalt-dihydro-precorrin 6 + NAD+ (R05812, EC 1.3.1.106). Catalysed by precorrin-6A/cobalt-precorrin-6A reductase: cobK (ACN5XJ_13100).
- Pyruvate <=> (S)-2-Acetolactate. (S)-2-Acetolactate + CO2 <=> 2 Pyruvate (R00226, EC 2.2.1.6). Catalysed by acetolactate synthase I/III small subunit: ilvN (ACN5XJ_23365).
- 2-Oxobutanoate <=> (S)-2-Aceto-2-hydroxybutanoate. Pyruvate + 2-Oxobutanoate <=> (S)-2-Aceto-2-hydroxybutanoate + CO2 (R08648, EC 2.2.1.6). Catalysed by acetolactate synthase I/III small subunit: ilvN.
- 5-Aminopentanoate <=> 5-Oxopentanoate. 5-Aminopentanoate + 2-Oxoglutarate <=> 5-Oxopentanoate + L-Glutamate (R02274, EC 2.6.1.48). Catalysed by 4-aminobutyrate aminotransferase / (S)-3-amino-2-methylpropionate transaminase / 5-aminovalerate transaminase: gabT (ACN5XJ_20220).
- Glutarate + 2-Oxoglutarate <=> (S)-2-Hydroxyglutarate + Succinate. Glutarate + 2-Oxoglutarate + Oxygen <=> (S)-2-Hydroxyglutarate + Succinate + CO2 (R12216, EC 1.14.11.64). Catalysed by glutarate dioxygenase: glaH (ACN5XJ_09245).
- (S)-2-Hydroxyglutarate <=> 2-Oxoglutarate. (S)-2-Hydroxyglutarate + Quinone <=> 2-Oxoglutarate + Hydroquinone (R12217, EC 1.1.5.13). Catalysed by (S)-2-hydroxyglutarate dehydrogenase: lhgO (ACN5XJ_09250).
- (1R,6R)-6-Hydroxy-2-succinylcyclohexa-2,4-diene-1-carboxylate <=> 2-Succinylbenzoate. 2-Succinylbenzoate + H2O <=> (1R,6R)-6-Hydroxy-2-succinylcyclohexa-2,4-diene-1-carboxylate (R04031, EC 4.2.1.113). Catalysed by o-succinylbenzoate synthase: menC (ACN5XJ_05425), menC (ACN5XJ_24305).
- Precorrin 2 <=> Precorrin 3A. S-Adenosyl-L-methionine + Precorrin 2 <=> S-Adenosyl-L-homocysteine + Precorrin 3A + H+ (R03948, EC 2.1.1.130). Catalysed by precorrin-2/cobalt-factor-2 C20-methyltransferase: cobI.
- Precorrin 4 <=> Precorrin 5. S-Adenosyl-L-methionine + Precorrin 4 <=> S-Adenosyl-L-homocysteine + Precorrin 5 (R05181, EC 2.1.1.133). Catalysed by precorrin-4/cobalt-precorrin-4 C11-methyltransferase: cobM.
- Precorrin 6X <=> Precorrin 6Y. Precorrin 6Y + NADP+ <=> Precorrin 6X + NADPH + H+ (R05150, EC 1.3.1.54). Catalysed by precorrin-6A/cobalt-precorrin-6A reductase: cobK.
- 3-(Imidazol-4-yl)-2-oxopropyl phosphate <=> L-Histidinol phosphate. L-Histidinol phosphate + 2-Oxoglutarate <=> 3-(Imidazol-4-yl)-2-oxopropyl phosphate + L-Glutamate (R03243, EC 2.6.1.9). Catalysed by histidinol-phosphate aminotransferase: hisC (ACN5XJ_21440).
- L-Histidinol <=> L-Histidinal. L-Histidinol + NAD+ <=> L-Histidinal + NADH + H+ (R03012, EC 1.1.1.23). Catalysed by histidinol dehydrogenase: hisD (ACN5XJ_25255).
- L-Histidinal <=> L-Histidine. L-Histidinal + H2O + NAD+ <=> L-Histidine + NADH + H+ (R01163, EC 1.1.1.23). Catalysed by histidinol dehydrogenase: hisD.
- L-Glutamate <=> L-Glutamyl-tRNA(Glu). tRNA(Glu) + L-Glutamate + ATP <=> L-Glutamyl-tRNA(Glu) + Diphosphate + AMP (R05578, EC 6.1.1.24). Catalysed by nondiscriminating glutamyl-tRNA synthetase: gltX (ACN5XJ_00560).
- Uroporphyrinogen III <=> Coproporphyrinogen III. Uroporphyrinogen III <=> Coproporphyrinogen III + 4 CO2 (R03197, EC 4.1.1.37). Catalysed by uroporphyrinogen decarboxylase: hemE (ACN5XJ_03085).
- Guanosine <=> alpha-D-Ribose 1-phosphate. Guanosine + Orthophosphate <=> Guanine + alpha-D-Ribose 1-phosphate (R02147, EC 2.4.2.1). Catalysed by purine-nucleoside phosphorylase: deoD (ACN5XJ_19950).
- 5-Amino-6-(1-D-ribitylamino)uracil + L-3,4-Dihydroxybutan-2-one 4-phosphate <=> 6,7-Dimethyl-8-(D-ribityl)lumazine. 5-Amino-6-(1-D-ribitylamino)uracil + L-3,4-Dihydroxybutan-2-one 4-phosphate <=> 6,7-Dimethyl-8-(D-ribityl)lumazine + 2 H2O + Orthophosphate (R04457, EC 2.5.1.78). Catalysed by 6,7-dimethyl-8-ribityllumazine synthase: ribE (ACN5XJ_06615).
- 6,7-Dimethyl-8-(D-ribityl)lumazine <=> Riboflavin. 2 6,7-Dimethyl-8-(D-ribityl)lumazine <=> Riboflavin + 5-Amino-6-(1-D-ribitylamino)uracil (R00066, EC 2.5.1.9). Catalysed by riboflavin synthase: ribE (ACN5XJ_06605).
- Adenylyl-[sulfur-carrier protein] <=> Thiocarboxy-[sulfur-carrier protein]. [Enzyme]-S-sulfanylcysteine + Adenylyl-[sulfur-carrier protein] + Reduced acceptor <=> AMP + Thiocarboxy-[sulfur-carrier protein] + [Enzyme]-cysteine + Acceptor (R07461, EC 2.8.1.4). Catalysed by tRNA uracil 4-sulfurtransferase: thiI (ACN5XJ_23885).
- N-Succinyl-LL-2,6-diaminoheptanedioate <=> LL-2,6-Diaminoheptanedioate. N-Succinyl-LL-2,6-diaminoheptanedioate + H2O <=> Succinate + LL-2,6-Diaminoheptanedioate (R02734, EC 3.5.1.18). Catalysed by succinyl-diaminopimelate desuccinylase: pepV (ACN5XJ_24080).
- L-Homoserine <=> O-Phospho-L-homoserine. ATP + L-Homoserine <=> ADP + O-Phospho-L-homoserine (R01771, EC 2.7.1.39). Catalysed by homoserine kinase: thrB (ACN5XJ_24745).
- L-Homocysteine <=> L-Methionine. 5-Methyltetrahydropteroyltri-L-glutamate + L-Homocysteine <=> Tetrahydropteroyltri-L-glutamate + L-Methionine (R04405, EC 2.1.1.14). Catalysed by 5-methyltetrahydropteroyltriglutamate--homocysteine methyltransferase: metE (ACN5XJ_17675).
- Cob(II)yrinate a,c diamide <=> Adenosyl cobyrinate a,c diamide. 2 ATP + 2 Cob(II)yrinate a,c diamide + [Reduced NADPH---hemoprotein reductase] <=> 2 Triphosphate + 2 Adenosyl cobyrinate a,c diamide + [Oxidized NADPH---hemoprotein reductase] (R12184, EC 2.5.1.17). Catalysed by cob(I)alamin adenosyltransferase: cobO (ACN5XJ_13050).
- Deamino-NAD+ <=> NAD+. ATP + Deamino-NAD+ + Ammonia <=> AMP + Diphosphate + NAD+ (R00189, EC 6.3.1.5). Catalysed by NAD+ synthase: nadE (ACN5XJ_06315), nadE (ACN5XJ_10945).
- Glycine <=> Iminoglycine. Glycine + Oxygen <=> Iminoglycine + Hydrogen peroxide (R07463, EC 1.4.3.19). Catalysed by glycine oxidase: thiO (ACN5XJ_02830).
- Oxaloacetate + Propanoyl-CoA <=> 2-Methylcitrate. 2-Methylcitrate + CoA <=> Propanoyl-CoA + Oxaloacetate + H2O (R00931, EC 2.3.3.5). Catalysed by 2-methylcitrate synthase: citZ.
- (2S,3R)-3-Hydroxybutane-1,2,3-tricarboxylate <=> Succinate. (2S,3R)-3-Hydroxybutane-1,2,3-tricarboxylate <=> Pyruvate + Succinate (R00409, EC 4.1.3.30). Catalysed by isocitrate/methylisocitrate lyase: aceA (ACN5XJ_03265).
- 1-Deoxy-D-xylulose 5-phosphate <=> 2-C-Methyl-D-erythritol 4-phosphate. 2-C-Methyl-D-erythritol 4-phosphate + NADP+ <=> 1-Deoxy-D-xylulose 5-phosphate + NADPH + H+ (R05688, EC 1.1.1.267). Catalysed by 1-deoxy-D-xylulose-5-phosphate reductoisomerase: dxr (ACN5XJ_20640).
- 2-C-Methyl-D-erythritol 2,4-cyclodiphosphate <=> 1-Hydroxy-2-methyl-2-butenyl 4-diphosphate. 2-C-Methyl-D-erythritol 2,4-cyclodiphosphate + 2 Reduced ferredoxin <=> 1-Hydroxy-2-methyl-2-butenyl 4-diphosphate + H2O + 2 Oxidized ferredoxin (R08689, EC 1.17.7.1). Catalysed by (E)-4-hydroxy-3-methylbut-2-enyl-diphosphate synthase: ispG (ACN5XJ_22500).
- 2-C-Methyl-D-erythritol 2,4-cyclodiphosphate <=> 1-Hydroxy-2-methyl-2-butenyl 4-diphosphate. 1-Hydroxy-2-methyl-2-butenyl 4-diphosphate + H2O + Oxidized flavodoxin <=> 2-C-Methyl-D-erythritol 2,4-cyclodiphosphate + Reduced flavodoxin (R10859, EC 1.17.7.3). Catalysed by (E)-4-hydroxy-3-methylbut-2-enyl-diphosphate synthase: ispG.
- N-Acetyl-L-glutamate <=> N-Acetyl-L-glutamate 5-phosphate. ATP + N-Acetyl-L-glutamate <=> ADP + N-Acetyl-L-glutamate 5-phosphate (R02649, EC 2.7.2.8). Catalysed by acetylglutamate kinase: argB (ACN5XJ_03495).
- N-Acetyl-L-glutamate 5-phosphate <=> N-Acetyl-L-glutamate 5-semialdehyde. N-Acetyl-L-glutamate 5-semialdehyde + Orthophosphate + NADP+ <=> N-Acetyl-L-glutamate 5-phosphate + NADPH + H+ (R03443, EC 1.2.1.38). Catalysed by N-acetyl-gamma-glutamyl-phosphate reductase: argC (ACN5XJ_03485).
- Pantetheine 4'-phosphate <=> Dephospho-CoA. ATP + Pantetheine 4'-phosphate <=> Diphosphate + Dephospho-CoA (R03035, EC 2.7.7.3). Catalysed by pantetheine-phosphate adenylyltransferase: coaD (ACN5XJ_21350).
- 2-Dehydro-3-deoxy-D-arabino-heptonate 7-phosphate <=> 3-Dehydroquinate. 2-Dehydro-3-deoxy-D-arabino-heptonate 7-phosphate <=> 3-Dehydroquinate + Orthophosphate (R03083, EC 4.2.3.4). Catalysed by 3-dehydroquinate synthase: aroB (ACN5XJ_21475).
- 3-Dehydroquinate <=> 3-Dehydroshikimate. 3-Dehydroquinate <=> 3-Dehydroshikimate + H2O (R03084, EC 4.2.1.10). Catalysed by 3-dehydroquinate dehydratase II: aroQ (ACN5XJ_22220).
- Acetyl phosphate <=> Acetyl-CoA. Acetyl-CoA + Orthophosphate <=> CoA + Acetyl phosphate (R00230, EC 2.3.1.8). Catalysed by phosphate acetyltransferase: pta (ACN5XJ_25915).
- Acetate <=> Acetyl-CoA. ATP + Acetate + CoA <=> AMP + Diphosphate + Acetyl-CoA (R00235, EC 6.2.1.1). Catalysed by acetyl-CoA synthetase: mbcS (ACN5XJ_12200), acsA (ACN5XJ_23930).
- 10-Formyltetrahydrofolate <=> 5,10-Methenyltetrahydrofolate. 5,10-Methenyltetrahydrofolate + H2O <=> 10-Formyltetrahydrofolate + H+ (R01655, EC 3.5.4.9). Catalysed by methylenetetrahydrofolate dehydrogenase (NADP+) / methenyltetrahydrofolate cyclohydrolase: folD (ACN5XJ_10395).
- 5,10-Methenyltetrahydrofolate <=> 5,10-Methylenetetrahydrofolate. 5,10-Methylenetetrahydrofolate + NADP+ <=> 5,10-Methenyltetrahydrofolate + NADPH (R01220, EC 1.5.1.5). Catalysed by methylenetetrahydrofolate dehydrogenase (NADP+) / methenyltetrahydrofolate cyclohydrolase: folD.
- 2-Oxo-3-hydroxy-4-phosphobutanoate <=> O-Phospho-4-hydroxy-L-threonine. O-Phospho-4-hydroxy-L-threonine + 2-Oxoglutarate <=> 2-Oxo-3-hydroxy-4-phosphobutanoate + L-Glutamate (R05085, EC 2.6.1.52). Catalysed by phosphoserine aminotransferase: serC (ACN5XJ_03020).
- D-Galactonate <=> 2-Dehydro-3-deoxy-D-galactonate. D-Galactonate <=> 2-Dehydro-3-deoxy-D-galactonate + H2O (R03033, EC 4.2.1.6). Catalysed by galactonate dehydratase: dgoD (ACN5XJ_18040).
- Inosine <=> Hypoxanthine. Inosine + Orthophosphate <=> Hypoxanthine + alpha-D-Ribose 1-phosphate (R01863, EC 2.4.2.1). Catalysed by purine-nucleoside phosphorylase: deoD.
- Uracil <=> 5,6-Dihydrouracil. 5,6-Dihydrouracil + NAD+ <=> Uracil + NADH + H+ (R00977, EC 1.3.1.1). Catalysed by dihydropyrimidine dehydrogenase (NAD+) subunit PreA: preA (ACN5XJ_21965).
- Thymine <=> (R)-5,6-Dihydrothymine. (R)-5,6-Dihydrothymine + NAD+ <=> Thymine + NADH + H+ (R11026, EC 1.3.1.1). Catalysed by dihydropyrimidine dehydrogenase (NAD+) subunit PreA: preA.
- Orotate + 5-Phospho-alpha-D-ribose 1-diphosphate <=> Orotidine 5'-phosphate. Orotidine 5'-phosphate + Diphosphate <=> Orotate + 5-Phospho-alpha-D-ribose 1-diphosphate (R01870, EC 2.4.2.10). Catalysed by orotate phosphoribosyltransferase: pyrE (ACN5XJ_21095).
- Orotidine 5'-phosphate <=> UMP. Orotidine 5'-phosphate <=> UMP + CO2 (R00965, EC 4.1.1.23). Catalysed by orotidine-5'-phosphate decarboxylase: pyrF (ACN5XJ_21100).
- Isocitrate <=> Glyoxylate. Isocitrate <=> Succinate + Glyoxylate (R00479, EC 4.1.3.1). Catalysed by isocitrate/methylisocitrate lyase: aceA.
- 5-Hydroxy-2-oxo-4-ureido-2,5-dihydro-1H-imidazole-5-carboxylate <=> (S)-Allantoin. 5-Hydroxy-2-oxo-4-ureido-2,5-dihydro-1H-imidazole-5-carboxylate <=> (S)-Allantoin + CO2 (R06604, EC 4.1.1.97). Catalysed by 2-oxo-4-hydroxy-4-carboxy-5-ureidoimidazoline decarboxylase: uraD (ACN5XJ_12600).
- D-Glucose 1-phosphate <=> ADP-glucose. ATP + D-Glucose 1-phosphate <=> Diphosphate + ADP-glucose (R00948, EC 2.7.7.27). Catalysed by glucose-1-phosphate adenylyltransferase: ACN5XJ_24360.
- ADP-glucose <=> Amylose. ADP-glucose + Amylose <=> ADP + Amylose (R02421, EC 2.4.1.21). Catalysed by starch synthase: glgA (ACN5XJ_24350).
- L-Threonine <=> 2-Oxobutanoate. L-Threonine <=> 2-Oxobutanoate + Ammonia (R00996, EC 4.3.1.19). Catalysed by threonine dehydratase: ilvA (ACN5XJ_20115).
- 7,8-Dihydroneopterin 3'-triphosphate <=> 6-Pyruvoyltetrahydropterin. 7,8-Dihydroneopterin 3'-triphosphate <=> 6-Pyruvoyltetrahydropterin + Triphosphate (R04286, EC 4.2.3.12). Catalysed by 6-pyruvoyltetrahydropterin/6-carboxytetrahydropterin synthase: queD.
- dTMP <=> dTDP. ATP + dTMP <=> ADP + dTDP (R02094, EC 2.7.4.9). Catalysed by dTMP kinase: tmk (ACN5XJ_00245).
- dTDP <=> dTTP. ATP + dTDP <=> ADP + dTTP (R02093, EC 2.7.4.6). Catalysed by nucleoside-diphosphate kinase: ndk.
- Ammonia <=> L-Glutamine. ATP + L-Glutamate + Ammonia <=> ADP + Orthophosphate + L-Glutamine (R00253, EC 6.3.1.2). Catalysed by glutamine synthetase: glnA (ACN5XJ_20335).
- Chorismate <=> Anthranilate. Chorismate + Ammonia <=> Anthranilate + Pyruvate + H2O (R00985, EC 4.1.3.27). Catalysed by anthranilate synthase component I: trpE (ACN5XJ_21470).
- Chorismate <=> Anthranilate. Chorismate + L-Glutamine <=> Anthranilate + Pyruvate + L-Glutamate (R00986, EC 4.1.3.27). Catalysed by anthranilate synthase component I: trpE.
- L-Tyrosine <=> 3-(4-Hydroxyphenyl)pyruvate. L-Tyrosine + 2-Oxoglutarate <=> 3-(4-Hydroxyphenyl)pyruvate + L-Glutamate (R00734, EC 2.6.1.9). Catalysed by histidinol-phosphate aminotransferase: hisC.
- Iminoaspartate <=> Quinolinate. Quinolinate + 2 H2O + Orthophosphate <=> Iminoaspartate + Glycerone phosphate (R04292, EC 2.5.1.72). Catalysed by quinolinate synthase: nadA (ACN5XJ_23120).
- L-Aspartate <=> beta-Alanine. L-Aspartate <=> beta-Alanine + CO2 (R00489, EC 4.1.1.11). Catalysed by aspartate 1-decarboxylase: panD (ACN5XJ_07085).
- (R)-Pantoate + beta-Alanine <=> Pantothenate. ATP + (R)-Pantoate + beta-Alanine <=> AMP + Diphosphate + Pantothenate (R02473, EC 6.3.2.1). Catalysed by pantoate--beta-alanine ligase: panC (ACN5XJ_07080).
- Reduced FMN <=> FMN. Reduced FMN + NAD+ <=> FMN + NADH + H+ (R05705, EC 1.5.1.39). Catalysed by FMN reductase [NAD(P)H]: nfsA (ACN5XJ_15375).
- GTP <=> (8S)-3',8-Cyclo-7,8-dihydroguanosine 5'-triphosphate. GTP + S-Adenosyl-L-methionine + Reduced acceptor <=> (8S)-3',8-Cyclo-7,8-dihydroguanosine 5'-triphosphate + 5'-Deoxyadenosine + L-Methionine + Acceptor (R09394, EC 4.1.99.22). Catalysed by GTP 3',8-cyclase: moaA (ACN5XJ_25080).
- (8S)-3',8-Cyclo-7,8-dihydroguanosine 5'-triphosphate <=> Precursor Z. (8S)-3',8-Cyclo-7,8-dihydroguanosine 5'-triphosphate + H2O <=> Precursor Z + Diphosphate (R11372, EC 4.6.1.17). Catalysed by cyclic pyranopterin monophosphate synthase: moaC (ACN5XJ_18760).
- Sarcosine <=> Glycine. Sarcosine + H2O + Oxygen <=> Glycine + Formaldehyde + Hydrogen peroxide (R00610, EC 1.5.3.1). Catalysed by sarcosine oxidase: solA (ACN5XJ_07810).
- L-Serine <=> Pyruvate. L-Serine <=> Pyruvate + Ammonia (R00220, EC 4.3.1.19). Catalysed by threonine dehydratase: ilvA.
- 8-Amino-7-(carboxyamino)nonanoate <=> Dethiobiotin. 8-Amino-7-(carboxyamino)nonanoate + ATP <=> Dethiobiotin + ADP + Orthophosphate (R12934, EC 6.3.3.3). Catalysed by dethiobiotin synthetase: bioD.
- L-Glutamate <=> L-Glutamyl 5-phosphate. ATP + L-Glutamate <=> ADP + L-Glutamyl 5-phosphate (R00239, EC 2.7.2.11). Catalysed by glutamate 5-kinase: proB (ACN5XJ_11425), proB (ACN5XJ_26095).
- Sulfate <=> Adenylyl sulfate. ATP + Sulfate <=> Diphosphate + Adenylyl sulfate (R00529, EC 2.7.7.4). Catalysed by sulfate adenylyltransferase: sat (ACN5XJ_24520).
- Adenylyl sulfate <=> 3'-Phosphoadenylyl sulfate. ATP + Adenylyl sulfate <=> ADP + 3'-Phosphoadenylyl sulfate (R00509, EC 2.7.1.25). Catalysed by adenylylsulfate kinase: cysC (ACN5XJ_24515).
- Sulfite <=> Hydrogen sulfide. Hydrogen sulfide + 3 NADP+ + 3 H2O <=> Sulfite + 3 NADPH + 3 H+ (R00858, EC 1.8.1.2). Catalysed by sulfite reductase (NADPH) hemoprotein beta-component: cysI (ACN5XJ_15670).
- (R)-2-Methylmalate <=> 2-Methylmaleate. (R)-2-Methylmalate <=> 2-Methylmaleate + H2O (R03896, EC 4.2.1.35). Catalysed by 3-isopropylmalate/(R)-2-methylmalate dehydratase small subunit: leuD.
- 2-Methylmaleate <=> D-erythro-3-Methylmalate. 2-Methylmaleate + H2O <=> D-erythro-3-Methylmalate (R03898, EC 4.2.1.35). Catalysed by 3-isopropylmalate/(R)-2-methylmalate dehydratase small subunit: leuD.

The pathway described above: Metabolic pathways - Priestia sp. MF3
KEGG pathway prie01100
